Cardiolipin Biosynthesis CL(22:5(7Z,10Z,13Z,16Z,19Z)/22:6(4Z,7Z,10Z,13Z,16Z,19Z)/20:4(5Z,8Z,11Z,14Z)/22:6(4Z,7Z,10Z,13Z,16Z,19Z)) (SMP0287838)

Organism: Homo sapiens
Category: Metabolite Pathway / Metabolic

Summary:
Cardiolipin (CL) is an important component of the inner mitochondrial membrane where it constitutes about 20% of the total lipid composition. It is essential for the optimal function of numerous enzymes that are involved in mitochondrial energy metabolism (Wikipedia). Cardiolipin biosynthesis occurs mainly in the mitochondria, but there also exists an alternative synthesis route for CDP-diacylglycerol that takes place in the endoplasmic reticulum. This second route may supplement this pathway. All membrane-localized enzymes are coloured dark green in the image. First, dihydroxyacetone phosphate (or glycerone phosphate) from glycolysis is used by the cytosolic enzyme glycerol-3-phosphate dehydrogenase [NAD(+)] to synthesize sn-glycerol 3-phosphate. Second, the mitochondrial outer membrane enzyme glycerol-3-phosphate acyltransferase esterifies an acyl-group to the sn-1 position of sn-glycerol 3-phosphate to form 1-acyl-sn-glycerol 3-phosphate (lysophosphatidic acid or LPA). Third, the enzyme 1-acyl-sn-glycerol-3-phosphate acyltransferase converts LPA into phosphatidic acid (PA or 1,2-diacyl-sn-glycerol 3-phosphate) by esterifying an acyl-group to the sn-2 position of the glycerol backbone. PA is then transferred to the inner mitochondrial membrane to continue cardiolipin synthesis. Fourth, magnesium-dependent phosphatidate cytidylyltransferase catalyzes the conversion of PA into CDP-diacylglycerol. Fifth, CDP-diacylglycerol--glycerol-3-phosphate 3-phosphatidyltransferase synthesizes phosphatidylglycerophosphate (PGP). Sixth, phosphatidylglycerophosphatase and protein-tyrosine phosphatase dephosphorylates PGP to form phosphatidylglycerol (PG). Last, cardiolipin synthase catalyzes the synthesis of cardiolipin by transferring a phosphatidyl group from a second CDP-diacylglycerol to PG. It requires a divalent metal cation cofactor.

Reactions among these elements:
1. Dihydroxyacetone phosphate + NADH => Glycerol 3-phosphate + NAD; catalysed by Glycerol-3-phosphate dehydrogenase [NAD(+)], cytoplasmic (GPD1)
2. Clupanodonoyl-CoA + Glycerol 3-phosphate => Coenzyme A + LysoPA(22:5(7Z,10Z,13Z,16Z,19Z)/0:0); catalysed by Glycerol-3-phosphate acyltransferase (GPAM)
3. LysoPA(22:5(7Z,10Z,13Z,16Z,19Z)/0:0) + Docosahexaenoyl-CoA => PA(22:5(7Z,10Z,13Z,16Z,19Z)/22:6(4Z,7Z,10Z,13Z,16Z,19Z)) + Coenzyme A; catalysed by 1-Acyl-sn-glycerol-3-phosphate acyltransferase epsilon (AGPAT5)
4. Cytidine triphosphate + PA(22:5(7Z,10Z,13Z,16Z,19Z)/22:6(4Z,7Z,10Z,13Z,16Z,19Z)) => Pyrophosphate + CDP-DG(22:5(7Z,10Z,13Z,16Z,19Z)/22:6(4Z,7Z,10Z,13Z,16Z,19Z)); catalysed by Phosphatidate cytidylyltransferase 2 (CDS2)
5. CDP-DG(22:5(7Z,10Z,13Z,16Z,19Z)/22:6(4Z,7Z,10Z,13Z,16Z,19Z)) + Glycerol 3-phosphate => PGP(22:5(7Z,10Z,13Z,16Z,19Z)/22:6(4Z,7Z,10Z,13Z,16Z,19Z)) + Cytidine monophosphate; catalysed by CDP-diacylglycerol--glycerol-3-phosphate 3-phosphatidyltransferase, mitochondrial (PGS1)

Proteins:
Glycerol-3-phosphate dehydrogenase [NAD(+)], cytoplasmic (GPD1, P21695); 1-Acyl-sn-glycerol-3-phosphate acyltransferase epsilon (AGPAT5, Q9NUQ2); Phosphatidate cytidylyltransferase 2 (CDS2, O95674); CDP-diacylglycerol--glycerol-3-phosphate 3-phosphatidyltransferase, mitochondrial (PGS1, Q32NB8); Phosphatidylglycerophosphatase and protein-tyrosine phosphatase 1 (PTPMT1, Q8WUK0); Cardiolipin synthase (CRLS1, Q9UJA2); Glycerol-3-phosphate acyltransferase

Genes in the diagram:
GPAM

Metabolites:
CDP-DG(20:4(5Z,8Z,11Z,14Z)/22:6(4Z,7Z,10Z,13Z,16Z,19Z)); CDP-DG(22:5(7Z,10Z,13Z,16Z,19Z)/22:6(4Z,7Z,10Z,13Z,16Z,19Z)); Clupanodonoyl-CoA; Coenzyme A; Cytidine monophosphate; Cytidine triphosphate; Dihydroxyacetone phosphate; Docosahexaenoyl-CoA; Glycerol 3-phosphate; Hydrogen Ion; LysoPA(22:5(7Z,10Z,13Z,16Z,19Z)/0:0); NAD; NADH; PA(22:5(7Z,10Z,13Z,16Z,19Z)/22:6(4Z,7Z,10Z,13Z,16Z,19Z)); PG(16:0/16:0); PGP(22:5(7Z,10Z,13Z,16Z,19Z)/22:6(4Z,7Z,10Z,13Z,16Z,19Z)); Phosphate; Pyrophosphate; Water

References:
PMID 16678169, PMID 21173190, PMID 22409430, PMID 16460752, PMID 24549054, PMID 7772607, PMID 14702039, PMID 17974005